One subsystem of AGORA2 Parabacteroides goldsteinii DSM 19448 WAL 12034, a genome-scale metabolic model of Parabacteroides goldsteinii DSM 19448 WAL 12034, version 2.01: 12 reactions and 19 genes.
Reactions are grouped by the subsystem they have in other AGORA2 strains.

reaction | equation | compartment | EC | gene rule | PMID
Carbamoyl-Phosphate Synthase (Glutamine-Hydrolysing) | 2 ATP + L-glutamine + Water + Bicarbonate -> 2 ADP + Carbamoyl phosphate + L-glutamate + 2 proton + hydrogenphosphate | cytoplasm | 6.3.5.5 | HMPREF1535_RS21600 and (HMPREF1535_RS05935 or HMPREF1535_RS21595) | -
aspartate carbamoyltransferase | L-aspartate + Carbamoyl phosphate -> N-Carbamoyl-L-aspartate + proton + hydrogenphosphate | cytoplasm | 2.1.3.2 | HMPREF1535_RS16945 or HMPREF1535_RS16940 | -
Dihydroorotase | (S)-dihydroorotate + Water <-> N-Carbamoyl-L-aspartate + proton | cytoplasm | 3.5.2.3 | HMPREF1535_RS20075 | -
CTP Synthase (Glutamine) | ATP + L-glutamine + Water + UTP -> ADP + CTP + L-glutamate + 2 proton + hydrogenphosphate | cytoplasm | 6.3.4.2 | HMPREF1535_RS13270 | -
dihydoorotic acid dehydrogenase (quinone8) | (S)-dihydroorotate + Ubiquinone-8 -> Orotate + Ubiquinol-8 | cytoplasm | 1.3.5.2 | (HMPREF1535_RS18675 and HMPREF1535_RS18680) or HMPREF1535_RS13735 | -
Orotidine-5-phosphate pyrophosphate phosphoribosyltransferase | Orotate + 5-Phospho-alpha-D-ribose 1-diphosphate -> Orotidine 5-phosphate + Diphosphate | cytoplasm | 2.4.2.10 | HMPREF1535_RS04120 | -
Orotidine-5-Phosphate Decarboxylase | proton + Orotidine 5-phosphate -> Carbon dioxide + UMP | cytoplasm | 4.1.1.23 | HMPREF1535_RS22930 | -
dihydroorotic acid (menaquinone-8) | (S)-dihydroorotate + Menaquinone 8 -> Menaquinol 8 + Orotate | cytoplasm | 1.3.5.2 | (HMPREF1535_RS18675 and HMPREF1535_RS18680) or HMPREF1535_RS13735 | -
Uridine Kinase (ATP:Uridine) | ATP + Uridine -> ADP + proton + UMP | cytoplasm | 2.7.1.213, 2.7.1.48 | HMPREF1535_RS09825 | -
uridine kinase (GTP:Uridine) | GTP + Uridine -> GDP + proton + UMP | cytoplasm | 2.7.1.48 | HMPREF1535_RS09825 | -
uridine kinase (ITP:Uridine) | ITP(3-) + Uridine -> proton + IDP(3-) + UMP | cytoplasm | 2.7.1.48 | HMPREF1535_RS09825 | -
yUMP synthetase | alpha-D-Ribose 5-phosphate + uracil <-> Water + Pseudouridine 5-phosphate | cytoplasm | 4.2.1.70 | (HMPREF1535_RS12455 and HMPREF1535_RS01635) or (unknown gene and HMPREF1535_RS03900 and unknown gene and HMPREF1535_RS22795 and HMPREF1535_RS03030 and HMPREF1535_RS06150) | -

Genes: HMPREF1535_RS16945, HMPREF1535_RS16940, HMPREF1535_RS21600, HMPREF1535_RS05935, HMPREF1535_RS21595, HMPREF1535_RS13270, HMPREF1535_RS18675, HMPREF1535_RS18680, HMPREF1535_RS13735, HMPREF1535_RS20075, HMPREF1535_RS22930, HMPREF1535_RS04120, HMPREF1535_RS09825, HMPREF1535_RS12455, HMPREF1535_RS01635, HMPREF1535_RS03900, HMPREF1535_RS22795, HMPREF1535_RS03030, HMPREF1535_RS06150

Subsystem: Pyrimidine synthesis